Glycerophospholipid metabolism in Prevotella amnii CRIS 21A-A
Subsystem of 679191.3 (emmamglass/ProbioticsAndWomensHealth), a genome-scale metabolic model of Prevotella amnii CRIS 21A-A. It holds 11 reactions and 10 genes.
The model file names no subsystems; reactions are grouped by the subsystem or pathway that their identifiers have in BiGG, VMH, KEGG or MetaCyc, so a group may be only a fragment of its pathway.
Gene identifiers with a prefix, such as pdn:HMPREF9137_0395, appear to be sequence matches in KEGG and can belong to other species.

1. RXN-6841, EC 1.1.5.3, 1.1.99.5
   FAD + Glycerol-3-phosphate ⇌ FADH2 + Glycerone-phosphate  (cytosol)
   Genes: pdn:HMPREF9137_0395 or pdn:HMPREF9137_0396 or pdn:HMPREF9137_0394

2. 1.1.1.8-RXN, EC 1.1.1.94
   NAD + Glycerol-3-phosphate ⇌ NADH + H+ + Glycerone-phosphate  (cytosol)
   Genes: pfus:ADJ77_01255

3. Glycerol-3-Phosphate Dehydrogenase (Nad(P)+)-(Nadp), EC 1.1.1.94
   NADP + Glycerol-3-phosphate ⇌ NADPH + H+ + Glycerone-phosphate  (cytosol)
   Genes: pfus:ADJ77_01255

4. Phsophatidyl-L-serine carboxy-lyase, EC 4.1.1.65
   ps_BS + H+ ⇌ Phosphatidylethanolamine + CO2  (cytosol)
   Genes: pmz:HMPREF0659_A5448

5. S-Adenosyl-L-methionine:phosphatidylethanolamine N-methyltransferase, EC 2.1.1.17
   S-Adenosyl-L-methionine + Phosphatidylethanolamine ⇌ Phosphatidyl-N-methylethanolamine + S-Adenosyl-homocysteine + H+  (cytosol)
   Genes: amih:CO731_00866

6. S-Adenosyl-L-Methionine:Phosphatidyl-N-Dimethylethanolamine N-Methyltransferase, EC 2.1.1.71
   Phosphatidyl-N-dimethylethanolamine + S-Adenosyl-L-methionine ⇌ Lecithin + S-Adenosyl-homocysteine + H+  (cytosol)
   Genes: amih:CO731_00866

7. Phosphatidyl-N-Methylethanolamine N-Methyltransferase, EC 2.1.1.71
   S-Adenosyl-L-methionine + Phosphatidyl-N-methylethanolamine ⇌ S-Adenosyl-homocysteine + H+ + Phosphatidyl-N-dimethylethanolamine  (cytosol)
   Genes: amih:CO731_00866

8. Phosphatidylglycerophosphate phosphohydrolase, EC 3.1.3.27
   Phosphatidylglycerophosphate + H2O ⇌ Phosphatidylglycerol + Phosphate  (cytosol)
   Genes: pfus:ADJ77_05185

9. cardiolipin synthase, EC 2.7.8.-
   2 Phosphatidylglycerol ⇌ Cardiolipin + Glycerol  (cytosol)
   Genes: pje:CRM71_03490 or pdn:HMPREF9137_1768

10. CTP:phosphatidate cytidyltransferase, EC 2.7.7.41
   1,2-diacyl-sn-glycerol 3-phosphate + CTP ⇌ CDP-diacylglycerol + PPi  (cytosol)
   Genes: pit:PIN17_A0052

11. CTP:sn-glycerol-3-phosphate cytidylyltransferase, EC 2.7.7.39
   CTP + Glycerol-3-phosphate ⇌ CDPglycerol + PPi  (cytosol)

Genes: pdn:HMPREF9137_0395, pdn:HMPREF9137_0396, pdn:HMPREF9137_0394, pmz:HMPREF0659_A5448, pfus:ADJ77_05185, pit:PIN17_A0052, pje:CRM71_03490, pdn:HMPREF9137_1768, pfus:ADJ77_01255, amih:CO731_00866